One subsystem of Lactobacillus johnsonii strain UMNLJ50 (Tjmoutinho/Lactobacillus), a genome-scale metabolic model of Lactobacillus johnsonii: 4 reactions and 4 genes.
The model file names no subsystems; reactions are grouped by the subsystem or pathway that their identifiers have in BiGG, VMH, KEGG or MetaCyc, so a group may be only a fragment of its pathway.

1. rxn04779, EC 3.5.4.-
   H2O + H+ + Cyromazine <=> NH3 + N-Cyclopropylammeline  (cytosol)
   Genes: 33959_._339_._peg_._28 or 33959_._339_._peg_._933

2. rxn04780, EC 3.5.4.-
   H2O + H+ + N-Cyclopropylammeline <=> NH3 + N-Cyclopropylammelide  (cytosol)
   Genes: 33959_._339_._peg_._28 or 33959_._339_._peg_._933

3. rxn04781, EC 3.5.4.-
   H2O + H+ + N-Cyclopropylammelide <=> Cyanuric acid + Cyclopropylamine  (cytosol)
   Genes: 33959_._339_._peg_._28 or 33959_._339_._peg_._933

4. biuret amidohydrolase, EC 3.5.1.84
   H2O + Biuret <=> NH3 + Allophanate  (cytosol)
   Genes: 33959_._339_._peg_._1382 or 33959_._339_._peg_._143

Subsystem: Atrazine degradation